One subsystem of Lactobacillus_reuteri_MM2_3_ (opencobra/cobratoolbox), a genome-scale metabolic model of Limosilactobacillus reuteri MM2-3: 25 reactions and 15 genes.

reaction | equation | compartment | EC | gene rule | PMID
carbamoyl-phosphate synthase (glutamine-hydrolysing) | H2O + 2 ATP + L-glutamine + Bicarbonate => 2 H+ + phosphate + L-glutamate(1-) + 2 ADP + Carbamoyl phosphate | cytosol | 6.3.5.5 | (585517.3.peg.491 and 585517.3.peg.492) or (585517.3.peg.844 and 585517.3.peg.845) | -
aspartate carbamoyltransferase | L-aspartate(1-) + Carbamoyl phosphate => H+ + phosphate + N-Carbamoyl-L-aspartate | cytosol | 2.1.3.2 | 585517.3.peg.527 | -
dihydroorotase | H2O + (S)-dihydroorotate <=> H+ + N-Carbamoyl-L-aspartate | cytosol | 3.5.2.3 | 585517.3.peg.528 | -
CTP synthase (glutamine) | H2O + ATP + L-glutamine + UTP => 2 H+ + phosphate + L-glutamate(1-) + ADP + CTP | cytosol | 6.3.4.2 | 585517.3.peg.1616 | -
dihydoorotic acid dehydrogenase (quinone8) | Ubiquinone-8 + (S)-dihydroorotate => Ubiquinol-8 + Orotate | cytosol | - | 585517.3.peg.529 | -
Orotidine-5'-phosphate pyrophosphate phosphoribosyltransferase | Orotate + 5-Phospho-alpha-D-ribose 1-diphosphate => Diphosphate + Orotidine 5'-phosphate | cytosol | - | 585517.3.peg.531 | -
orotidine-5'-phosphate decarboxylase | H+ + Orotidine 5'-phosphate => CO2 + UMP | cytosol | 4.1.1.23 | 585517.3.peg.530 | -
dihydroorotic acid (menaquinone-8) | Menaquinone 8 + (S)-dihydroorotate => Menaquinol 8 + Orotate | cytosol | - | 585517.3.peg.529 | -
Fumarate dependent DHORD | Fumarate + (S)-dihydroorotate => Orotate + Succinate | cytosol | 1.3.98.1 | - | -
(S)-Dihydroorotateoxygen oxidoreductase | O2 + (S)-dihydroorotate => Orotate + Hydrogen peroxide | cytosol | 1.3.99.11 | 585517.3.peg.529 | -
uridine kinase (ATP:Uridine) | ATP + Uridine => H+ + ADP + UMP | cytosol | 2.7.1.213, 2.7.1.48 | 585517.3.peg.1755 | -
cytidine kinase (dCTP:Cytidine) | dCTP + Cytidine => H+ + dCDP + CMP | cytosol | - | 585517.3.peg.1755 | -
cytidine kinase (dUTP:Cytidine) | dUTP + Cytidine => H+ + dUDP + CMP | cytosol | - | 585517.3.peg.1755 | -
cytidine kinase (dATP:Cytidine) | dATP + Cytidine => H+ + dADP + CMP | cytosol | - | 585517.3.peg.1755 | -
cytidine kinase (dGTP:Cytidine) | dGTP + Cytidine => H+ + dGDP + CMP | cytosol | - | 585517.3.peg.1755 | -
cytidine kinase (dTTP:Cytidine) | dTTP + Cytidine => H+ + dTDP + CMP | cytosol | - | 585517.3.peg.1755 | -
uridine kinase (GTP:Uridine) | GTP + Uridine => H+ + GDP + UMP | cytosol | 2.7.1.48 | 585517.3.peg.1755 | -
Uridine kinase (ITP:Uridine) | ITP(3-) + Uridine => H+ + IDP(3-) + UMP | cytosol | 2.7.1.48 | 585517.3.peg.1755 | -
uridine kinase (UTP:Uridine) | UTP + Uridine => H+ + UDP + UMP | cytosol | - | 585517.3.peg.1755 | -
uridine kinase (dCTP:Uridine) | dCTP + Uridine => H+ + dCDP + UMP | cytosol | - | 585517.3.peg.1755 | -
uridine kinase (dUTP:Uridine) | dUTP + Uridine => H+ + dUDP + UMP | cytosol | - | 585517.3.peg.1755 | -
uridine kinase (dATP:Uridine) | dATP + Uridine => H+ + dADP + UMP | cytosol | - | 585517.3.peg.1755 | -
uridine kinase (dGTP:Uridine) | dGTP + Uridine => H+ + dGDP + UMP | cytosol | - | 585517.3.peg.1755 | -
uridine kinase (dTTP:Uridine) | dTTP + Uridine => H+ + dTDP + UMP | cytosol | - | 585517.3.peg.1755 | -
yUMP synthetase | alpha-D-Ribose 5-phosphate + uracil <=> H2O + Pseudouridine 5-phosphate | cytosol | - | (585517.3.peg.1339 and 585517.3.peg.648) or (585517.3.peg.1396 and 585517.3.peg.843) | -

Genes: 585517.3.peg.527, 585517.3.peg.491, 585517.3.peg.492, 585517.3.peg.844, 585517.3.peg.845, 585517.3.peg.1616, 585517.3.peg.529, 585517.3.peg.528, 585517.3.peg.530, 585517.3.peg.531, 585517.3.peg.1755, 585517.3.peg.1339, 585517.3.peg.648, 585517.3.peg.1396, 585517.3.peg.843

Subsystem: Pyrimidine synthesis